# Amino sugar and nucleotide sugar metabolism - Acinetobacter baumannii MDR-ZJ06
KEGG pathway abz00520
Organism: Acinetobacter baumannii MDR-ZJ06 (Prokaryotes > Bacteria > other Gammaproteobacteria > Acinetobacter)
Genes are placed on KEGG's reference pathway by orthology. The organism may not use every step.
Class: Metabolism > Glycan biosynthesis and metabolism

## UDP-MurNAc biosynthesis, Fru-6P => UDP-MurNAc (module M00995, complete in this genome)
Step 1: D-Fructose 6-phosphate => D-Glucosamine 6-phosphate. L-Glutamine + D-Fructose 6-phosphate <=> L-Glutamate + D-Glucosamine 6-phosphate (R00768, EC 2.6.1.16). Catalysed by glutamine---fructose-6-phosphate transaminase (isomerizing): glmS (ABZJ_03784).
Step 2: D-Glucosamine 6-phosphate <=> alpha-D-Glucosamine 1-phosphate. alpha-D-Glucosamine 1-phosphate <=> D-Glucosamine 6-phosphate (R02060, EC 5.4.2.10). Catalysed by phosphoglucosamine mutase: ABZJ_03709, ABZJ_04365.
Step 3: alpha-D-Glucosamine 1-phosphate => N-Acetyl-alpha-D-glucosamine 1-phosphate. Acetyl-CoA + alpha-D-Glucosamine 1-phosphate <=> CoA + N-Acetyl-alpha-D-glucosamine 1-phosphate (R05332, EC 2.3.1.157). Catalysed by bifunctional UDP-N-acetylglucosamine pyrophosphorylase / glucosamine-1-phosphate N-acetyltransferase: ABZJ_03783.
Step 4: N-Acetyl-alpha-D-glucosamine 1-phosphate => UDP-N-acetyl-alpha-D-glucosamine. UTP + N-Acetyl-alpha-D-glucosamine 1-phosphate <=> Diphosphate + UDP-N-acetyl-alpha-D-glucosamine (R00416, EC 2.7.7.23). Catalysed by bifunctional UDP-N-acetylglucosamine pyrophosphorylase / glucosamine-1-phosphate N-acetyltransferase: ABZJ_03783.
Step 5: UDP-N-acetyl-alpha-D-glucosamine => UDP-N-acetyl-3-(1-carboxyvinyl)-D-glucosamine. Phosphoenolpyruvate + UDP-N-acetyl-alpha-D-glucosamine <=> UDP-N-acetyl-3-(1-carboxyvinyl)-D-glucosamine + Orthophosphate (R00660, EC 2.5.1.7). Catalysed by UDP-N-acetylglucosamine 1-carboxyvinyltransferase: murA (ABZJ_00664).
Step 6: UDP-N-acetyl-3-(1-carboxyvinyl)-D-glucosamine => UDP-N-acetylmuramate. UDP-N-acetylmuramate + NAD+ <=> UDP-N-acetyl-3-(1-carboxyvinyl)-D-glucosamine + NADH + H+ (R03191, EC 1.3.1.98). Catalysed by UDP-N-acetylmuramate dehydrogenase: ABZJ_02394. Alternatively: UDP-N-acetylmuramate + NADP+ <=> UDP-N-acetyl-3-(1-carboxyvinyl)-D-glucosamine + NADPH + H+ (R03192, EC 1.3.1.98). Catalysed by UDP-N-acetylmuramate dehydrogenase: ABZJ_02394.

## UDP-MurNAc biosynthesis, anhMurNAc => UDP-MurNAc (module M00996, complete in this genome)
Step 1: 1,6-Anhydro-N-acetyl-beta-muramate => N-Acetylmuramic acid 6-phosphate. ATP + 1,6-Anhydro-N-acetyl-beta-muramate + H2O <=> ADP + N-Acetylmuramic acid 6-phosphate (R12755, EC 2.7.1.170). Catalysed by anhydro-N-acetylmuramic acid kinase: ABZJ_03855.
Step 2: N-Acetylmuramic acid 6-phosphate => N-Acetylmuramate. N-Acetylmuramic acid 6-phosphate + H2O <=> N-Acetylmuramate + Orthophosphate (R11785, EC 3.1.3.105). Catalysed by N-acetyl-D-muramate 6-phosphate phosphatase: ABZJ_00058.
Step 3: N-Acetylmuramate => N-Acetylmuramic acid alpha-1-phosphate. N-Acetylmuramate + ATP <=> N-Acetylmuramic acid alpha-1-phosphate + ADP (R11024, EC 2.7.1.221). Catalysed by N-acetylmuramate 1-kinase: ABZJ_01757.
Step 4: N-Acetylmuramic acid alpha-1-phosphate => UDP-N-acetylmuramate. N-Acetylmuramic acid alpha-1-phosphate + UTP <=> UDP-N-acetylmuramate + Diphosphate (R11025, EC 2.7.7.99). Catalysed by N-acetyl-alpha-D-muramate 1-phosphate uridylyltransferase: ABZJ_01758.

## UDP-Glc biosynthesis, Glc => UDP-Glc (module M00549, partly present)
Step 1: alpha-D-Glucose => alpha-D-Glucose 6-phosphate. Reaction R01786 or R02189. No gene is listed for this step.
Step 2: alpha-D-Glucose 6-phosphate <=> D-Glucose 1-phosphate. D-Glucose 1-phosphate <=> alpha-D-Glucose 6-phosphate (R00959, EC 5.4.2.2). Catalysed by phosphomannomutase / phosphoglucomutase: ABZJ_00878.
Step 3: D-Glucose 1-phosphate <=> UDP-glucose. UTP + D-Glucose 1-phosphate <=> Diphosphate + UDP-glucose (R00289, EC 2.7.7.9). Catalysed by UTP--glucose-1-phosphate uridylyltransferase: galU (ABZJ_00093).

## Further reactions
- UDP-glucose => UDP-glucuronate. UDP-glucose + H2O + 2 NAD+ <=> UDP-glucuronate + 2 NADH + 2 H+ (R00286, EC 1.1.1.22). Catalysed by UDPglucose 6-dehydrogenase: ABZJ_00094.
- D-Mannose 6-phosphate <=> D-Mannose 1-phosphate (R01818, EC 5.4.2.8). Catalysed by phosphomannomutase: ABZJ_00097; phosphomannomutase / phosphoglucomutase: ABZJ_00878.
- UDP-glucose <=> UDP-alpha-D-galactose (R00291, EC 5.1.3.2). Catalysed by UDP-glucose 4-epimerase: galE (ABZJ_00096), ABZJ_02295.
- UDP-N-acetyl-alpha-D-glucosamine <=> UDP-N-acetyl-D-mannosamine (R00420, EC 5.1.3.14). Catalysed by UDP-N-acetylglucosamine 2-epimerase (non-hydrolysing): ABZJ_02951.
- N-Acetyl-D-glucosamine => N-Acetyl-alpha-D-glucosamine 1-phosphate. N-Acetyl-D-glucosamine + ATP <=> N-Acetyl-alpha-D-glucosamine 1-phosphate + ADP (R08968, EC 2.7.1.162, 2.7.1.-). Catalysed by N-acetylmuramate 1-kinase: ABZJ_01757.
- Chitobiose => N-Acetyl-D-glucosamine. Chitobiose + H2O <=> 2 N-Acetyl-D-glucosamine (R00022, EC 3.2.1.52). Catalysed by beta-N-acetylhexosaminidase: ABZJ_00534.
- alpha-D-Glucose 6-phosphate <=> beta-D-Fructose 6-phosphate (R02740, EC 5.3.1.9). Catalysed by glucose-6-phosphate isomerase: ABZJ_00095.
- alpha-D-Glucose 6-phosphate <=> D-Fructose 6-phosphate (R13199, EC 5.3.1.9). Catalysed by glucose-6-phosphate isomerase: ABZJ_00095.

## Other genes on the map
- tviB (ABZJ_00077): Vi polysaccharide biosynthesis UDP-N-acetylglucosamine C-6 dehydrogenase TviB [K02474; EC 1.1.1.136, 1.1.1.-]
- ABZJ_00087: NAD-dependent epimerase/dehydratase family protein [K15894; EC 4.2.1.115]
- ABZJ_00083: acylneuraminate cytidylyltransferase family protein [K18431; EC 2.7.7.82]

## Modules complete in this genome
- UDP-GlcNAc biosynthesis, prokaryotes, Fru-6P => UDP-GlcNAc (M00909)
- UDP-MurNAc biosynthesis, Fru-6P => UDP-MurNAc (M00995)
- UDP-MurNAc biosynthesis, anhMurNAc => UDP-MurNAc (M00996)
